Pathway: Biosynthesis of cofactors - Salmonella bongori N268-08 (part 2 of 2)
KEGG pathway sbz01240
Organism: Salmonella bongori N268-08 (Prokaryotes > Bacteria > Enterobacteria > Salmonella)
Derived from the reference map by orthology, which does not show that the pathway is active here.

## Tetrahydrofolate biosynthesis, GTP => THF (module M00126, complete in this genome)
Step 12: Dihydrofolate <=> Tetrahydrofolate. Tetrahydrofolate + NAD+ <=> Dihydrofolate + NADH + H+ (R00936, EC 1.5.1.3). Catalysed by dihydrofolate reductase: A464_77. Alternatively: Tetrahydrofolate + NADP+ <=> Dihydrofolate + NADPH + H+ (R00939, EC 1.5.1.3). Catalysed by dihydrofolate reductase: A464_77.

## Pyridoxal phosphate biosynthesis, erythrose-4P => pyridoxal-P (module M00124, complete in this genome)
Step 1: D-Erythrose 4-phosphate <=> 4-Phospho-D-erythronate. D-Erythrose 4-phosphate + NAD+ + H2O <=> 4-Phospho-D-erythronate + NADH + H+ (R01825, EC 1.2.1.72). Catalysed by D-erythrose 4-phosphate dehydrogenase: A464_3092.
Step 2: 4-Phospho-D-erythronate <=> 2-Oxo-3-hydroxy-4-phosphobutanoate. 4-Phospho-D-erythronate + NAD+ <=> 2-Oxo-3-hydroxy-4-phosphobutanoate + NADH + H+ (R04210, EC 1.1.1.290). Catalysed by erythronate-4-phosphate dehydrogenase: A464_2485.
Step 3: 2-Oxo-3-hydroxy-4-phosphobutanoate <=> O-Phospho-4-hydroxy-L-threonine. O-Phospho-4-hydroxy-L-threonine + 2-Oxoglutarate <=> 2-Oxo-3-hydroxy-4-phosphobutanoate + L-Glutamate (R05085, EC 2.6.1.52). Catalysed by phosphoserine aminotransferase: A464_904.
Step 4: O-Phospho-4-hydroxy-L-threonine => 2-Amino-3-oxo-4-phosphonooxybutyrate. O-Phospho-4-hydroxy-L-threonine + NAD+ <=> 2-Amino-3-oxo-4-phosphonooxybutyrate + NADH + H+ (R05681, EC 1.1.1.262). Catalysed by 4-hydroxythreonine-4-phosphate dehydrogenase: A464_81.
Step 5: 2-Amino-3-oxo-4-phosphonooxybutyrate => 3-Amino-2-oxopropyl phosphate. 2-Amino-3-oxo-4-phosphonooxybutyrate <=> 3-Amino-2-oxopropyl phosphate + CO2 (R07406, EC 1.1.1.262). Catalysed by 4-hydroxythreonine-4-phosphate dehydrogenase: A464_81.
Step 6: 3-Amino-2-oxopropyl phosphate => Pyridoxine phosphate. 3-Amino-2-oxopropyl phosphate + 1-Deoxy-D-xylulose 5-phosphate <=> Pyridoxine phosphate + Orthophosphate + 2 H2O (R05838, EC 2.6.99.2). Catalysed by pyridoxine 5-phosphate synthase: A464_2686.
Step 7: Pyridoxine phosphate => Pyridoxal phosphate. Pyridoxine phosphate + Oxygen <=> Hydrogen peroxide + Pyridoxal phosphate (R00278, EC 1.4.3.5). Catalysed by pyridoxamine 5'-phosphate oxidase: A464_1463.

## De novo pyrimidine biosynthesis, glutamine (+ PRPP) => UMP (module M00051, complete in this genome)
Step 1: L-Glutamine => Carbamoyl phosphate. 2 ATP + L-Glutamine + HCO3- + H2O <=> 2 ADP + Orthophosphate + L-Glutamate + Carbamoyl phosphate (R00575, EC 6.3.5.5). Catalysed by carbamoyl-phosphate synthase large subunit: A464_55; carbamoyl-phosphate synthase small subunit: A464_54.
Step 2: Carbamoyl phosphate => N-Carbamoyl-L-aspartate. Carbamoyl phosphate + L-Aspartate <=> Orthophosphate + N-Carbamoyl-L-aspartate (R01397, EC 2.1.3.2). Catalysed by aspartate carbamoyltransferase catalytic subunit: A464_4450; aspartate carbamoyltransferase regulatory subunit: A464_4449.
Step 3: N-Carbamoyl-L-aspartate => (S)-Dihydroorotate. (S)-Dihydroorotate + H2O <=> N-Carbamoyl-L-aspartate (R01993, EC 3.5.2.3). Catalysed by dihydroorotase: A464_1097, A464_4434.
Step 4: (S)-Dihydroorotate => Orotate. (S)-Dihydroorotate + Quinone <=> Orotate + Hydroquinone (R01868, EC 1.3.5.2). Catalysed by dihydroorotate dehydrogenase: A464_934.
Step 5: Orotate + 5-Phospho-alpha-D-ribose 1-diphosphate => Orotidine 5'-phosphate. Orotidine 5'-phosphate + Diphosphate <=> Orotate + 5-Phospho-alpha-D-ribose 1-diphosphate (R01870, EC 2.4.2.10). Catalysed by orotate phosphoribosyltransferase: A464_3810.
Step 6: Orotidine 5'-phosphate => UMP. Orotidine 5'-phosphate <=> UMP + CO2 (R00965, EC 4.1.1.23). Catalysed by orotidine-5'-phosphate decarboxylase: A464_1800.

## Pyrimidine ribonucleotide biosynthesis, UMP => UDP/UTP,CDP/CTP (module M00052, complete in this genome)
Step 1: UMP <=> UDP. ATP + UMP <=> ADP + UDP (R00158, EC 2.7.4.22). Catalysed by uridylate kinase: A464_220.
Step 2: UDP <=> UTP. ATP + UDP <=> ADP + UTP (R00156, EC 2.7.4.6). Catalysed by nucleoside-diphosphate kinase: A464_2637.
Step 3: UTP => CTP. ATP + UTP + Ammonia <=> ADP + Orthophosphate + CTP (R00571, EC 6.3.4.2). Catalysed by CTP synthase: A464_2978. Alternatively: ATP + UTP + L-Glutamine + H2O <=> ADP + Orthophosphate + CTP + L-Glutamate (R00573, EC 6.3.4.2). Catalysed by CTP synthase: A464_2978.
Step 4: CTP <=> CDP. ATP + CDP <=> ADP + CTP (R00570, EC 2.7.4.6). Catalysed by nucleoside-diphosphate kinase: A464_2637.

## NAD biosynthesis, aspartate => quinolinate => NAD (module M00115, complete in this genome)
Step 1: L-Aspartate => Iminoaspartate. L-Aspartate + Oxygen <=> Iminoaspartate + Hydrogen peroxide (R00481, EC 1.4.3.16). Catalysed by L-aspartate oxidase: A464_2698.
Step 2: Iminoaspartate => Quinolinate. Quinolinate + 2 H2O + Orthophosphate <=> Iminoaspartate + Glycerone phosphate (R04292, EC 2.5.1.72). Catalysed by quinolinate synthase: A464_723.
Step 3: Quinolinate => Nicotinate D-ribonucleotide. Nicotinate D-ribonucleotide + Diphosphate + CO2 <=> Quinolinate + 5-Phospho-alpha-D-ribose 1-diphosphate (R03348, EC 2.4.2.19). Catalysed by nicotinate-nucleotide pyrophosphorylase (carboxylating): A464_142.
Step 4: Nicotinate D-ribonucleotide => Deamino-NAD+. ATP + Nicotinate D-ribonucleotide <=> Diphosphate + Deamino-NAD+ (R03005, EC 2.7.7.18). Catalysed by nicotinate-nucleotide adenylyltransferase: A464_621.
Step 5: Deamino-NAD+ => NAD+. ATP + Deamino-NAD+ + Ammonia <=> AMP + Diphosphate + NAD+ (R00189, EC 6.3.1.5). Catalysed by NAD+ synthase: A464_1265.

## Coenzyme A biosynthesis, pantothenate => CoA (module M00120, complete in this genome)
Step 1: Pantothenate => D-4'-Phosphopantothenate. ATP + Pantothenate <=> ADP + D-4'-Phosphopantothenate (R03018, EC 2.7.1.33). Catalysed by type I pantothenate kinase: A464_4161.
Step 2: D-4'-Phosphopantothenate => (R)-4'-Phosphopantothenoyl-L-cysteine. CTP + D-4'-Phosphopantothenate + L-Cysteine <=> CMP + Diphosphate + (R)-4'-Phosphopantothenoyl-L-cysteine (R04231, EC 6.3.2.5). Catalysed by phosphopantothenoylcysteine decarboxylase / phosphopantothenate---cysteine ligase: A464_3807.
Step 3: (R)-4'-Phosphopantothenoyl-L-cysteine => Pantetheine 4'-phosphate. (R)-4'-Phosphopantothenoyl-L-cysteine <=> Pantetheine 4'-phosphate + CO2 (R03269, EC 4.1.1.36). Catalysed by phosphopantothenoylcysteine decarboxylase / phosphopantothenate---cysteine ligase: A464_3807.
Step 4: Pantetheine 4'-phosphate => Dephospho-CoA. ATP + Pantetheine 4'-phosphate <=> Diphosphate + Dephospho-CoA (R03035, EC 2.7.7.3). Catalysed by pantetheine-phosphate adenylyltransferase: A464_3802.
Step 5: Dephospho-CoA => CoA. ATP + Dephospho-CoA <=> ADP + CoA (R00130, EC 2.7.1.24). Catalysed by dephospho-CoA kinase: A464_137.

## Biotin biosynthesis, pimeloyl-ACP/CoA => biotin (module M00123, complete in this genome)
Step 1: Pimeloyl-[acyl-carrier protein] => 8-Amino-7-oxononanoate. Pimeloyl-[acyl-carrier protein] + L-Alanine <=> 8-Amino-7-oxononanoate + Acyl-carrier protein + CO2 (R10124, EC 2.3.1.47). Catalysed by 8-amino-7-oxononanoate synthase: A464_762.
Step 2: New starting compound: Pimeloyl-CoA => 8-Amino-7-oxononanoate. Pimeloyl-CoA + L-Alanine <=> 8-Amino-7-oxononanoate + CoA + CO2 (R03210, EC 2.3.1.47). Catalysed by 8-amino-7-oxononanoate synthase: A464_762.
Step 3: 8-Amino-7-oxononanoate => 7,8-Diaminononanoate. S-Adenosyl-L-methionine + 8-Amino-7-oxononanoate <=> S-Adenosyl-4-methylthio-2-oxobutanoate + 7,8-Diaminononanoate (R03231, EC 2.6.1.62). Catalysed by adenosylmethionine---8-amino-7-oxononanoate aminotransferase: A464_760.
Step 4: 7,8-Diaminononanoate => Dethiobiotin. ATP + 7,8-Diaminononanoate + CO2 <=> ADP + Orthophosphate + Dethiobiotin (R03182, EC 6.3.3.3). Catalysed by dethiobiotin synthetase: A464_1508, A464_764.
Step 5: Dethiobiotin => Biotin. Dethiobiotin + Sulfur donor + 2 S-Adenosyl-L-methionine + 2 e- + 2 H+ <=> Biotin + 2 L-Methionine + 2 5'-Deoxyadenosine (R01078, EC 2.8.1.6). Catalysed by biotin synthase: A464_761.

## Molybdenum cofactor biosynthesis, GTP => molybdenum cofactor (module M00880, complete in this genome)
Step 1: GTP => (8S)-3',8-Cyclo-7,8-dihydroguanosine 5'-triphosphate. GTP + S-Adenosyl-L-methionine + Reduced acceptor <=> (8S)-3',8-Cyclo-7,8-dihydroguanosine 5'-triphosphate + 5'-Deoxyadenosine + L-Methionine + Acceptor (R09394, EC 4.1.99.22). Catalysed by GTP 3',8-cyclase: A464_769.
Step 2: (8S)-3',8-Cyclo-7,8-dihydroguanosine 5'-triphosphate => Precursor Z. (8S)-3',8-Cyclo-7,8-dihydroguanosine 5'-triphosphate + H2O <=> Precursor Z + Diphosphate (R11372, EC 4.6.1.17). Catalysed by cyclic pyranopterin monophosphate synthase: A464_771.
Step 3: Precursor Z => Molybdopterin. Precursor Z + 2 Thiocarboxy-[sulfur-carrier protein] <=> Molybdopterin + 2 Sulfur-carrier protein (R09395, EC 2.8.1.12). Catalysed by molybdopterin synthase catalytic subunit: A464_773.
Step 4: Molybdopterin => Adenylated molybdopterin. ATP + Molybdopterin <=> Diphosphate + Adenylated molybdopterin (R09726, EC 2.7.7.75). Catalysed by molybdopterin adenylyltransferase: A464_770; molybdopterin adenylyltransferase: A464_9.
Step 5: Adenylated molybdopterin => Molybdoenzyme molybdenum cofactor. Adenylated molybdopterin + Molybdate <=> Molybdoenzyme molybdenum cofactor + AMP + H2O (R09735, EC 2.10.1.1). Catalysed by molybdopterin molybdotransferase: A464_814.

## Adenine ribonucleotide biosynthesis, IMP => ADP,ATP (module M00049, complete in this genome)
Step 1: IMP => N6-(1,2-Dicarboxyethyl)-AMP. GTP + IMP + L-Aspartate <=> GDP + Orthophosphate + N6-(1,2-Dicarboxyethyl)-AMP (R01135, EC 6.3.4.4). Catalysed by adenylosuccinate synthase: A464_4371.
Step 2: N6-(1,2-Dicarboxyethyl)-AMP => AMP. N6-(1,2-Dicarboxyethyl)-AMP <=> Fumarate + AMP (R01083, EC 4.3.2.2). Catalysed by adenylosuccinate lyase: A464_1168.
Step 3: AMP => ADP. ATP + AMP <=> 2 ADP (R00127, EC 2.7.4.3). Catalysed by adenylate kinase: A464_443.
Step 4: ADP => ATP. ATP + NDP <=> ADP + Nucleoside triphosphate (R00331, EC 2.7.4.6). Catalysed by nucleoside-diphosphate kinase: A464_2637.

## Lipoic acid biosynthesis, plants and bacteria, octanoyl-ACP => dihydrolipoyl-E2/H (module M00881, complete in this genome)
Step 1: Octanoyl-[acp] => [Lipoyl-carrier protein E2]-N6-octanoyl-L-lysine. Octanoyl-[acp] + Lipoyl-carrier protein E2 <=> [Lipoyl-carrier protein E2]-N6-octanoyl-L-lysine + Acyl-carrier protein (R12427, EC 2.3.1.181). Catalysed by lipoyl(octanoyl) transferase: A464_611.
Step 2: [Lipoyl-carrier protein E2]-N6-octanoyl-L-lysine => Enzyme N6-(dihydrolipoyl)lysine. [Lipoyl-carrier protein E2]-N6-octanoyl-L-lysine + [Fe-S] cluster scaffold protein carrying a [4Fe-4S]2+ cluster + 2 S-Adenosyl-L-methionine + 2 Reduced [2Fe-2S] ferredoxin + 8 H+ <=> Enzyme N6-(dihydrolipoyl)lysine + [Fe-S] cluster scaffold protein + 2 Hydrogen sulfide + 4 Fe2+ + 2 L-Methionine + 2 5'-Deoxyadenosine + 2 Oxidized [2Fe-2S] ferredoxin (R12423, EC 2.8.1.8). Catalysed by lipoyl synthase: A464_609.
Step 3: From the substrate of step 1: Octanoyl-[acp] => [Glycine cleavage system H]-N6-octanoyl-L-lysine. Octanoyl-[acp] + Glycine cleavage system H <=> [Glycine cleavage system H]-N6-octanoyl-L-lysine + Acyl-carrier protein (R12428, EC 2.3.1.181). Catalysed by lipoyl(octanoyl) transferase: A464_611.
Step 4: [Glycine cleavage system H]-N6-octanoyl-L-lysine => Dihydrolipoylprotein. [Glycine cleavage system H]-N6-octanoyl-L-lysine + [Fe-S] cluster scaffold protein carrying a [4Fe-4S]2+ cluster + 2 S-Adenosyl-L-methionine + 2 Reduced [2Fe-2S] ferredoxin + 8 H+ <=> Dihydrolipoylprotein + [Fe-S] cluster scaffold protein + 2 Hydrogen sulfide + 4 Fe2+ + 2 L-Methionine + 2 5'-Deoxyadenosine + 2 Oxidized [2Fe-2S] ferredoxin (R12424, EC 2.8.1.8). Catalysed by lipoyl synthase: A464_609.

## Glutathione biosynthesis, glutamate => glutathione (module M00118, complete in this genome)
Step 1: L-Glutamate => gamma-L-Glutamyl-L-cysteine. ATP + L-Glutamate + L-Cysteine <=> ADP + Orthophosphate + gamma-L-Glutamyl-L-cysteine (R00894, EC 6.3.2.2). Catalysed by glutamate---cysteine ligase: A464_2841.
Step 2: gamma-L-Glutamyl-L-cysteine => Glutathione. ATP + gamma-L-Glutamyl-L-cysteine + Glycine <=> ADP + Orthophosphate + Glutathione (R00497, EC 6.3.2.3). Catalysed by glutathione synthase: A464_3116.

## Pantothenate biosynthesis, valine/L-aspartate => pantothenate (module M00119, partly present)
Step 1: L-Valine <=> 3-Methyl-2-oxobutanoic acid. L-Valine + 2-Oxoglutarate <=> 3-Methyl-2-oxobutanoic acid + L-Glutamate (R01214, EC 2.6.1.42). Catalysed by branched-chain amino acid aminotransferase: A464_3962.
Step 2: 3-Methyl-2-oxobutanoic acid => 2-Dehydropantoate. Reaction R01226. No gene is listed for this step.
Step 3: 2-Dehydropantoate => (R)-Pantoate. (R)-Pantoate + NADP+ <=> 2-Dehydropantoate + NADPH + H+ (R02472, EC 1.1.1.169). Catalysed by 2-dehydropantoate 2-reductase: A464_386.
Step 4: New starting compound: L-Aspartate => beta-Alanine. L-Aspartate <=> beta-Alanine + CO2 (R00489, EC 4.1.1.11). Catalysed by aspartate 1-decarboxylase: A464_177.
Step 5: (R)-Pantoate + beta-Alanine => Pantothenate. ATP + (R)-Pantoate + beta-Alanine <=> AMP + Diphosphate + Pantothenate (R02473, EC 6.3.2.1). Catalysed by pantoate--beta-alanine ligase: A464_179.

## C1-unit interconversion, prokaryotes (module M00140, partly present)
Step 1: Tetrahydrofolate => 5,10-Methylenetetrahydrofolate. 5,10-Methylenetetrahydrofolate + Glycine + H2O <=> Tetrahydrofolate + L-Serine (R00945, EC 2.1.2.1). Catalysed by glycine hydroxymethyltransferase: A464_2667.
Step 2: 5,10-Methylenetetrahydrofolate <=> 5,10-Methenyltetrahydrofolate. 5,10-Methylenetetrahydrofolate + NADP+ <=> 5,10-Methenyltetrahydrofolate + NADPH (R01220, EC 1.5.1.5). Catalysed by methylenetetrahydrofolate dehydrogenase (NADP+) / methenyltetrahydrofolate cyclohydrolase: A464_532.
Step 3: 5,10-Methenyltetrahydrofolate <=> 10-Formyltetrahydrofolate. 5,10-Methenyltetrahydrofolate + H2O <=> 10-Formyltetrahydrofolate + H+ (R01655, EC 3.5.4.9). Catalysed by methylenetetrahydrofolate dehydrogenase (NADP+) / methenyltetrahydrofolate cyclohydrolase: A464_532.
Step 4: 10-Formyltetrahydrofolate => Tetrahydrofolate. Reaction R00943. No gene is listed for this step.

## Further reactions
* Cob(II)yrinate a,c diamide => Adenosyl cobyrinate a,c diamide. 2 ATP + 2 Cob(II)yrinate a,c diamide + [Reduced NADPH---hemoprotein reductase] <=> 2 Triphosphate + 2 Adenosyl cobyrinate a,c diamide + [Oxidized NADPH---hemoprotein reductase] (R12184, EC 2.5.1.17). Catalysed by cob(I)alamin adenosyltransferase: A464_1815.
* N1-(5-Phospho-alpha-D-ribosyl)-5,6-dimethylbenzimidazole => alpha-Ribazole. N1-(5-Phospho-alpha-D-ribosyl)-5,6-dimethylbenzimidazole + H2O <=> alpha-Ribazole + Orthophosphate (R04594, EC 3.1.3.73). Catalysed by alpha-ribazole phosphatase: A464_620.
* Coproporphyrin III => Fe-coproporphyrin III. Fe-coproporphyrin III + 2 H+ <=> Coproporphyrin III + Fe2+ (R11329, EC 4.99.1.9). Catalysed by protoporphyrin/coproporphyrin ferrochelatase: A464_444.
* D-Fructose 6-phosphate => D-Mannose 6-phosphate. D-Mannose 6-phosphate <=> D-Fructose 6-phosphate (R00772, EC 5.3.1.8). Catalysed by mannose-6-phosphate isomerase: A464_1486.
* D-Glucose 1-phosphate => UDP-glucose. UTP + D-Glucose 1-phosphate <=> Diphosphate + UDP-glucose (R00289, EC 2.7.7.9). Catalysed by UTP--glucose-1-phosphate uridylyltransferase: A464_1850, A464_2223.
* UDP-glucose => UDP-glucuronate. UDP-glucose + H2O + 2 NAD+ <=> UDP-glucuronate + 2 NADH + 2 H+ (R00286, EC 1.1.1.22). Catalysed by UDPglucose 6-dehydrogenase: A464_2208.
* 8-Amino-7-(carboxyamino)nonanoate => Dethiobiotin. 8-Amino-7-(carboxyamino)nonanoate + ATP <=> Dethiobiotin + ADP + Orthophosphate (R12934, EC 6.3.3.3). Catalysed by dethiobiotin synthetase: A464_1508, A464_764.
* Chorismate => 4-Amino-4-deoxychorismate. Chorismate + L-Glutamine <=> 4-Amino-4-deoxychorismate + L-Glutamate (R01716, EC 2.6.1.85). Catalysed by para-aminobenzoate synthetase component II: A464_3546; para-aminobenzoate synthetase component I: A464_1925.
* 4-Amino-4-deoxychorismate => 4-Aminobenzoate. 4-Amino-4-deoxychorismate <=> 4-Aminobenzoate + Pyruvate (R05553, EC 4.1.3.38). Catalysed by 4-amino-4-deoxychorismate lyase: A464_1132.
* Phylloquinone => Phylloquinol. Phylloquinone + NADH + H+ <=> Phylloquinol + NAD+ (R03816, EC 1.6.5.2). Catalysed by NAD(P)H dehydrogenase (quinone): A464_1058; NAD(P)H dehydrogenase (quinone): A464_4408.
* Heme => Heme O. Heme + H2O + trans,trans-Farnesyl diphosphate <=> Heme O + Diphosphate (R07411, EC 2.5.1.141). Catalysed by heme o synthase: A464_391.
* GTP => 7,8-Dihydroneopterin 3'-triphosphate. GTP + H2O <=> 7,8-Dihydroneopterin 3'-triphosphate + Formate (R00424, EC 3.5.4.16). Catalysed by GTP cyclohydrolase IA: A464_2319.
* 7,8-Dihydroneopterin 3'-triphosphate => 6-Pyruvoyltetrahydropterin. 7,8-Dihydroneopterin 3'-triphosphate <=> 6-Pyruvoyltetrahydropterin + Triphosphate (R04286, EC 4.2.3.12). Catalysed by 6-pyruvoyltetrahydropterin/6-carboxytetrahydropterin synthase: A464_2972.
* 4-Methyl-5-(2-phosphooxyethyl)thiazole + 4-Amino-5-hydroxymethyl-2-methylpyrimidine diphosphate => Thiamin monophosphate. 4-Amino-5-hydroxymethyl-2-methylpyrimidine diphosphate + 4-Methyl-5-(2-phosphooxyethyl)thiazole <=> Diphosphate + Thiamin monophosphate (R03223, EC 2.5.1.3). Catalysed by thiamine-phosphate pyrophosphorylase: A464_4175.
* Menaquinone => Menaquinol. Menaquinone + H+ + NADH <=> Menaquinol + NAD+ (R02964, EC 1.6.5.2). Catalysed by NAD(P)H dehydrogenase (quinone): A464_1058; NAD(P)H dehydrogenase (quinone): A464_4408.
* NAD+ => NADP+. ATP + NAD+ <=> ADP + NADP+ (R00104, EC 2.7.1.23). Catalysed by NAD+ kinase: A464_2789.
* 6-Hydroxymethyl-7,8-dihydropterin diphosphate => N-[(7,8-Dihydropterin-6-yl)methyl]-4-(beta-D-ribofuranosyl)aniline 5'-phosphate. 6-Hydroxymethyl-7,8-dihydropterin diphosphate + 4-(beta-D-Ribofuranosyl)aniline 5'-phosphate <=> N-[(7,8-Dihydropterin-6-yl)methyl]-4-(beta-D-ribofuranosyl)aniline 5'-phosphate + Diphosphate (R10339, EC 2.5.1.105). Catalysed by 7,8-dihydropterin-6-yl-methyl-4-(beta-D-ribofuranosyl)aminobenzene 5'-phosphate synthase: A464_2973.
* Dihydrofolate <=> Folate. Dihydrofolate + NAD+ <=> Folate + NADH + H+ (R02235, EC 1.5.1.3). Catalysed by dihydrofolate reductase: A464_77.
* Folate => Tetrahydrofolate. Tetrahydrofolate + 2 NAD+ <=> Folate + 2 NADH + 2 H+ (R00937, EC 1.5.1.3). Catalysed by dihydrofolate reductase: A464_77.
* Tetrahydrofolate <=> THF-L-glutamate. ATP + Tetrahydrofolate + L-Glutamate <=> ADP + Orthophosphate + THF-L-glutamate (R00942, EC 6.3.2.17). Catalysed by dihydrofolate synthase / folylpolyglutamate synthase: A464_2480.
* Folate => Tetrahydrofolate. Tetrahydrofolate + 2 NADP+ <=> Folate + 2 NADPH + 2 H+ (R00940, EC 1.5.1.3). Catalysed by dihydrofolate reductase: A464_77.
* Dihydrofolate <=> Folate. Dihydrofolate + NADP+ <=> Folate + NADPH + H+ (R02236, EC 1.5.1.3). Catalysed by dihydrofolate reductase: A464_77.
* 4-Amino-5-hydroxymethyl-2-methylpyrimidine => 4-Amino-2-methyl-5-(phosphooxymethyl)pyrimidine. ATP + 4-Amino-5-hydroxymethyl-2-methylpyrimidine <=> ADP + 4-Amino-2-methyl-5-(phosphooxymethyl)pyrimidine (R03471, EC 2.7.1.49). Catalysed by hydroxymethylpyrimidine/phosphomethylpyrimidine kinase: A464_2269.
* 5-(2-Hydroxyethyl)-4-methylthiazole => 4-Methyl-5-(2-phosphooxyethyl)thiazole. ATP + 5-(2-Hydroxyethyl)-4-methylthiazole <=> ADP + 4-Methyl-5-(2-phosphooxyethyl)thiazole (R04448, EC 2.7.1.50). Catalysed by hydroxyethylthiazole kinase: A464_2270.
* Enzyme N6-(dihydrolipoyl)lysine <=> Enzyme N6-(lipoyl)lysine. Enzyme N6-(dihydrolipoyl)lysine + NAD+ <=> Enzyme N6-(lipoyl)lysine + NADH + H+ (R07618, EC 1.8.1.4). Catalysed by dihydrolipoyl dehydrogenase: A464_158.
* Pyridoxal <=> Pyridoxal phosphate. ATP + Pyridoxal <=> ADP + Pyridoxal phosphate (R00174, EC 2.7.1.35). Catalysed by pyridoxine kinase: A464_1465, A464_2564.
* L-Methionine => S-Adenosyl-L-methionine. Orthophosphate + Diphosphate + S-Adenosyl-L-methionine <=> ATP + L-Methionine + H2O (R00177, EC 2.5.1.6). Catalysed by S-adenosylmethionine synthetase: A464_3111.
* Nicotinamide => Nicotinate. Nicotinamide + H2O <=> Nicotinate + Ammonia (R01268, EC 3.5.1.19). Catalysed by nicotinamidase/pyrazinamidase: A464_1248.
* Nicotinate => Nicotinate D-ribonucleotide. Nicotinate D-ribonucleotide + Diphosphate + ADP + Orthophosphate <=> Nicotinate + 5-Phospho-alpha-D-ribose 1-diphosphate + ATP + H2O + H+ (R01724, EC 6.3.4.21). Catalysed by nicotinate phosphoribosyltransferase: A464_930.
* Cob(I)alamin => Cobamide coenzyme. ATP + Cob(I)alamin <=> Triphosphate + Cobamide coenzyme (R01492, EC 2.5.1.17). Catalysed by cob(I)alamin adenosyltransferase: A464_1815.
* Pyridoxine <=> Pyridoxine phosphate. ATP + Pyridoxine <=> ADP + Pyridoxine phosphate (R01909, EC 2.7.1.35). Catalysed by pyridoxine kinase: A464_1465, A464_2564.
* L-Cysteine => [Enzyme]-S-sulfanylcysteine. [Enzyme]-cysteine + L-Cysteine <=> [Enzyme]-S-sulfanylcysteine + L-Alanine (R07460, EC 2.8.1.7). Catalysed by cysteine desulfurase: A464_2655.
* Octanoic acid => [Lipoyl-carrier protein E2]-N6-octanoyl-L-lysine. ATP + Octanoic acid + Lipoyl-carrier protein E2 <=> [Lipoyl-carrier protein E2]-N6-octanoyl-L-lysine + AMP + Diphosphate (R12429, EC 6.3.1.20). Catalysed by lipoate---protein ligase: A464_4618.
* 7,8-Dihydrobiopterin => Tetrahydrobiopterin. Tetrahydrobiopterin + NADP+ <=> 7,8-Dihydrobiopterin + NADPH + H+ (R11765, EC 1.5.1.3). Catalysed by dihydrofolate reductase: A464_77.
* THF-polyglutamate <=> THF-polyglutamate. ATP + THF-polyglutamate(n) + L-Glutamate <=> ADP + Orthophosphate + THF-polyglutamate(n+1) (R04241, EC 6.3.2.17). Catalysed by dihydrofolate synthase / folylpolyglutamate synthase: A464_2480.

## Other genes on the map
* A464_3357: 2-(all-trans-polyprenyl)phenol 6-hydroxylase (prephenate) accessory factor UbiT [K24843]

## Modules complete in this genome
* Riboflavin biosynthesis, plants and bacteria, GTP => riboflavin/FMN/FAD (M00125)
* Tetrahydrofolate biosynthesis, GTP => THF (M00126)
* Thiamine biosynthesis, prokaryotes, AIR (+ DXP/tyrosine) => TMP/TPP (M00127)
* Adenine ribonucleotide biosynthesis, IMP => ADP,ATP (M00049)
* De novo pyrimidine biosynthesis, glutamine (+ PRPP) => UMP (M00051)
* Pyrimidine ribonucleotide biosynthesis, UMP => UDP/UTP,CDP/CTP (M00052)
* NAD biosynthesis, aspartate => quinolinate => NAD (M00115)
* Menaquinone biosynthesis, chorismate (+ polyprenyl-PP) => menaquinol (M00116)
* Ubiquinone biosynthesis, prokaryotes, chorismate (+ polyprenyl-PP) => ubiquinol (M00117)
* Glutathione biosynthesis, glutamate => glutathione (M00118)
* Coenzyme A biosynthesis, pantothenate => CoA (M00120)
* Heme biosynthesis, plants and bacteria, glutamate => heme (M00121)
* Biotin biosynthesis, pimeloyl-ACP/CoA => biotin (M00123)
* Pyridoxal phosphate biosynthesis, erythrose-4P => pyridoxal-P (M00124)
* Pimeloyl-ACP biosynthesis, BioC-BioH pathway, malonyl-ACP => pimeloyl-ACP (M00572)
* Siroheme biosynthesis, glutamyl-tRNA => siroheme (M00846)
* Lipoic acid biosynthesis, plants and bacteria, octanoyl-ACP => dihydrolipoyl-E2/H (M00881)
* Molybdenum cofactor biosynthesis, GTP => molybdenum cofactor (M00880)
* Ubiquinone biosynthesis, O2-independent, prokaryotes, chorismate (+ polyprenyl-PP) => ubiquinol (M00989)
